Organism: Bos taurus
Category: Metabolic
Propagated by homology from PW026500

Description
A triglyceride (TG, triacylglycerol, TAG, or triacylglyceride) is an ester derived from glycerol and three fatty acids. Triglycerides are the main constituents of body fat in humans and other animals, as well as vegetable fat. They are also present in the blood to enable the bidirectional transference of adipose fat and blood glucose from the liver, and are a major component of human skin oils (Wikipedia). De novo biosynthesis of triglycerides is also known as the phosphatidic acid pathway, and it is mainly associated with the liver and adipose tissue. All membrane-localized enzymes are coloured dark green in the image. First, dihydroxyacetone phosphate (or glycerone phosphate) from glycolysis is used by the cytosolic enzyme glycerol-3-phosphate dehydrogenase [NAD(+)] to synthesize sn-glycerol 3-phosphate. Second, the mitochondrial outer membrane enzyme glycerol-3-phosphate acyltransferase esterifies an acyl-group to the sn-1 position of sn-glycerol 3-phosphate to form 1-acyl-sn-glycerol 3-phosphate (lysophosphatidic acid or LPA). The next three steps are localized to the endoplasmic reticulum membrane. The enzyme 1-acyl-sn-glycerol-3-phosphate acyltransferase converts LPA into phosphatidic acid (1,2-diacyl-sn-glycerol 3-phosphate) by esterifying an acyl-group to the sn-2 position of the glycerol backbone. Next, magnesium-dependent phosphatidate phosphatase catalyzes the conversion of phosphatidic acid into diacylglycerol. Last, the enzyme diacylglycerol O-acyltransferase synthesizes triacylglycerol from diacylglycerol and a fatty acyl-CoA.

Proteins
Glycerol-3-phosphate dehydrogenase [NAD(+)], cytoplasmic (GPD1, Q5EA88); Dihydroxyacetone phosphate acyltransferase (GNPAT, A4IF87); Lipin 1 (LPIN1, E1BPE8); Diacylglycerol O-acyltransferase 1 (DGAT1, Q8MK44); 1-acyl-sn-glycerol-3-phosphate acyltransferase alpha (AGPAT1, Q95JH2)

Metabolites
Coenzyme A; DG(22:5(4Z,7Z,10Z,13Z,16Z)/22:6(4Z,7Z,10Z,13Z,16Z,19Z)/0:0); Dihydroxyacetone phosphate; Docosahexaenoyl-CoA; Glycerol 3-phosphate; Hydrogen Ion; LPA(22:5(4Z,7Z,10Z,13Z,16Z)/0:0); NAD; NADH; Osbondoyl-CoA; PA(22:5(4Z,7Z,10Z,13Z,16Z)/22:6(4Z,7Z,10Z,13Z,16Z,19Z)); Phosphate; TG(22:5(4Z,7Z,10Z,13Z,16Z)/22:6(4Z,7Z,10Z,13Z,16Z,19Z)/22:6(4Z,7Z,10Z,13Z,16Z,19Z)); Water

Reactions
1. NADH + Dihydroxyacetone phosphate + Hydrogen Ion => NAD + Glycerol 3-phosphate; catalysed by Glycerol-3-phosphate dehydrogenase [NAD(+)], cytoplasmic (GPD1)
2. Osbondoyl-CoA + Glycerol 3-phosphate => Coenzyme A + LPA(22:5(4Z,7Z,10Z,13Z,16Z)/0:0); catalysed by Dihydroxyacetone phosphate acyltransferase (GNPAT)
3. Transport: LPA(22:5(4Z,7Z,10Z,13Z,16Z)/0:0) [Mitochondrial Outer Membrane] => LPA(22:5(4Z,7Z,10Z,13Z,16Z)/0:0) [Endoplasmic Reticulum Membrane]
4. Docosahexaenoyl-CoA + LPA(22:5(4Z,7Z,10Z,13Z,16Z)/0:0) => Coenzyme A + PA(22:5(4Z,7Z,10Z,13Z,16Z)/22:6(4Z,7Z,10Z,13Z,16Z,19Z)); catalysed by 1-acyl-sn-glycerol-3-phosphate acyltransferase alpha (AGPAT1)
5. Water + PA(22:5(4Z,7Z,10Z,13Z,16Z)/22:6(4Z,7Z,10Z,13Z,16Z,19Z)) => DG(22:5(4Z,7Z,10Z,13Z,16Z)/22:6(4Z,7Z,10Z,13Z,16Z,19Z)/0:0) + Phosphate; catalysed by Lipin 1 (LPIN1)
6. Docosahexaenoyl-CoA + DG(22:5(4Z,7Z,10Z,13Z,16Z)/22:6(4Z,7Z,10Z,13Z,16Z,19Z)/0:0) => Coenzyme A + TG(22:5(4Z,7Z,10Z,13Z,16Z)/22:6(4Z,7Z,10Z,13Z,16Z,19Z)/22:6(4Z,7Z,10Z,13Z,16Z,19Z)); catalysed by Diacylglycerol O-acyltransferase 1 (DGAT1)

Linked pathways
Glycolysis via Dihydroxyacetone phosphate

References
PMID 8944226

Pathway: De Novo Triacylglycerol Biosynthesis TG(22:5(4Z,7Z,10Z,13Z,16Z)/22:6(4Z,7Z,10Z,13Z,16Z,19Z)/22:6(4Z,7Z,10Z,13Z,16Z,19Z)) (SMP0077125, PW078141)